# Cardiolipin Biosynthesis CL(20:3(11Z,14Z,17Z)/20:2(11Z,14Z)/22:6(4Z,7Z,10Z,13Z,16Z,19Z)/22:6(4Z,7Z,10Z,13Z,16Z,19Z)) (SMP0246977)

Organism: Homo sapiens
Category: Metabolite Pathway / Metabolic

## Summary
Cardiolipin (CL) is an important component of the inner mitochondrial membrane where it constitutes about 20% of the total lipid composition. It is essential for the optimal function of numerous enzymes that are involved in mitochondrial energy metabolism (Wikipedia). Cardiolipin biosynthesis occurs mainly in the mitochondria, but there also exists an alternative synthesis route for CDP-diacylglycerol that takes place in the endoplasmic reticulum. This second route may supplement this pathway. All membrane-localized enzymes are coloured dark green in the image. First, dihydroxyacetone phosphate (or glycerone phosphate) from glycolysis is used by the cytosolic enzyme glycerol-3-phosphate dehydrogenase [NAD(+)] to synthesize sn-glycerol 3-phosphate. Second, the mitochondrial outer membrane enzyme glycerol-3-phosphate acyltransferase esterifies an acyl-group to the sn-1 position of sn-glycerol 3-phosphate to form 1-acyl-sn-glycerol 3-phosphate (lysophosphatidic acid or LPA). Third, the enzyme 1-acyl-sn-glycerol-3-phosphate acyltransferase converts LPA into phosphatidic acid (PA or 1,2-diacyl-sn-glycerol 3-phosphate) by esterifying an acyl-group to the sn-2 position of the glycerol backbone. PA is then transferred to the inner mitochondrial membrane to continue cardiolipin synthesis. Fourth, magnesium-dependent phosphatidate cytidylyltransferase catalyzes the conversion of PA into CDP-diacylglycerol. Fifth, CDP-diacylglycerol--glycerol-3-phosphate 3-phosphatidyltransferase synthesizes phosphatidylglycerophosphate (PGP). Sixth, phosphatidylglycerophosphatase and protein-tyrosine phosphatase dephosphorylates PGP to form phosphatidylglycerol (PG). Last, cardiolipin synthase catalyzes the synthesis of cardiolipin by transferring a phosphatidyl group from a second CDP-diacylglycerol to PG. It requires a divalent metal cation cofactor.

## Reactions among these elements
1. Dihydroxyacetone phosphate + NADH => Glycerol 3-phosphate + NAD; enzyme: Glycerol-3-phosphate dehydrogenase [NAD(+)], cytoplasmic (GPD1)

## Proteins
Glycerol-3-phosphate dehydrogenase [NAD(+)], cytoplasmic (GPD1, P21695); 1-Acyl-sn-glycerol-3-phosphate acyltransferase epsilon (AGPAT5, Q9NUQ2); Phosphatidate cytidylyltransferase 2 (CDS2, O95674); CDP-diacylglycerol--glycerol-3-phosphate 3-phosphatidyltransferase, mitochondrial (PGS1, Q32NB8); Phosphatidylglycerophosphatase and protein-tyrosine phosphatase 1 (PTPMT1, Q8WUK0); Cardiolipin synthase (CRLS1, Q9UJA2); Glycerol-3-phosphate acyltransferase

## Genes in the diagram
GPAM

## Metabolites
CDP-DG(22:6(4Z,7Z,10Z,13Z,16Z,19Z)/22:6(4Z,7Z,10Z,13Z,16Z,19Z)); Coenzyme A; Cytidine monophosphate; Cytidine triphosphate; Dihydroxyacetone phosphate; Eicosadienoyl-CoA; Eicosatrienoyl-CoA; Glycerol 3-phosphate; Hydrogen Ion; NAD; NADH; PG(16:0/16:0); Phosphate; Pyrophosphate; Water

## References
PMID 16678169, PMID 21173190, PMID 22409430, PMID 18238778, PMID 24549054, PMID 7772607, PMID 14702039, PMID 17974005